Cardiolipin Biosynthesis CL(16:1(9Z)/18:1(9Z)/18:1(11Z)/18:1(9Z)) (SMP0069145, PW070158)

Organism: Mus musculus
Category: Metabolite Pathway / Metabolic
Propagated by homology from SMP0027696

Description
Cardiolipin (CL) is an important component of the inner mitochondrial membrane where it constitutes about 20% of the total lipid composition. It is essential for the optimal function of numerous enzymes that are involved in mitochondrial energy metabolism (Wikipedia). Cardiolipin biosynthesis occurs mainly in the mitochondria, but there also exists an alternative synthesis route for CDP-diacylglycerol that takes place in the endoplasmic reticulum. This second route may supplement this pathway. All membrane-localized enzymes are coloured dark green in the image. First, dihydroxyacetone phosphate (or glycerone phosphate) from glycolysis is used by the cytosolic enzyme glycerol-3-phosphate dehydrogenase [NAD(+)] to synthesize sn-glycerol 3-phosphate. Second, the mitochondrial outer membrane enzyme glycerol-3-phosphate acyltransferase esterifies an acyl-group to the sn-1 position of sn-glycerol 3-phosphate to form 1-acyl-sn-glycerol 3-phosphate (lysophosphatidic acid or LPA). Third, the enzyme 1-acyl-sn-glycerol-3-phosphate acyltransferase converts LPA into phosphatidic acid (PA or 1,2-diacyl-sn-glycerol 3-phosphate) by esterifying an acyl-group to the sn-2 position of the glycerol backbone. PA is then transferred to the inner mitochondrial membrane to continue cardiolipin synthesis. Fourth, magnesium-dependent phosphatidate cytidylyltransferase catalyzes the conversion of PA into CDP-diacylglycerol. Fifth, CDP-diacylglycerol--glycerol-3-phosphate 3-phosphatidyltransferase synthesizes phosphatidylglycerophosphate (PGP). Sixth, phosphatidylglycerophosphatase and protein-tyrosine phosphatase dephosphorylates PGP to form phosphatidylglycerol (PG). Last, cardiolipin synthase catalyzes the synthesis of cardiolipin by transferring a phosphatidyl group from a second CDP-diacylglycerol to PG. It requires a divalent metal cation cofactor.

Reactions
1. NADH + Dihydroxyacetone phosphate + Hydrogen Ion => NAD + Glycerol 3-phosphate; catalysed by Glycerol-3-phosphate dehydrogenase [NAD(+)], cytoplasmic (Gpd1)
2. Palmitoleyl-CoA + Glycerol 3-phosphate => Coenzyme A + LPA(16:1(9Z)/0:0); catalysed by Glycerol-3-phosphate acyltransferase 1, mitochondrial (Gpam)
3. LPA(16:1(9Z)/0:0) + Oleoyl-CoA => PA(16:1(9Z)/18:1(9Z)) + Coenzyme A; catalysed by 1-acyl-sn-glycerol-3-phosphate acyltransferase epsilon (Agpat5)
4. Transport: PA(16:1(9Z)/18:1(9Z)) [Mitochondrial Outer Membrane] => PA(16:1(9Z)/18:1(9Z)) [Mitochondrial Inner Membrane]
5. PA(16:1(9Z)/18:1(9Z)) + Cytidine triphosphate => Pyrophosphate + CDP-DG(16:1(9Z)/18:1(9Z)); catalysed by Phosphatidate cytidylyltransferase 2 (Cds2); EC 2.7.7.41
6. Glycerol 3-phosphate + CDP-DG(16:1(9Z)/18:1(9Z)) => Cytidine monophosphate + PGP(16:1(9Z)/18:1(9Z)); catalysed by CDP-diacylglycerol--glycerol-3-phosphate 3-phosphatidyltransferase, mitochondrial (Pgs1); EC 2.7.8.5
7. Water + PGP(16:1(9Z)/18:1(9Z)) => PG(16:1(9Z)/18:1(9Z)) + Phosphate; catalysed by Phosphatidylglycerophosphatase and protein-tyrosine phosphatase 1 (Ptpmt1)
8. PG(16:1(9Z)/18:1(9Z)) + CDP-DG(18:1(11Z)/18:1(9Z)) => Cytidine monophosphate + CL(16:1(9Z)/18:1(9Z)/18:1(11Z)/18:1(9Z)); catalysed by Cardiolipin synthase (CMP-forming) (Crls1)

Linked pathways
Glycolysis via Dihydroxyacetone phosphate

Proteins
Glycerol-3-phosphate acyltransferase 1, mitochondrial (Gpam, Q61586); Phosphatidylglycerophosphatase and protein-tyrosine phosphatase 1 (Ptpmt1, Q66GT5); CDP-diacylglycerol--glycerol-3-phosphate 3-phosphatidyltransferase, mitochondrial (Pgs1, Q8BHF7); Phosphatidate cytidylyltransferase 2 (Cds2, Q99L43); 1-acyl-sn-glycerol-3-phosphate acyltransferase epsilon (Agpat5, Q9D1E8); Cardiolipin synthase (CMP-forming) (Crls1, Q80ZM8); Glycerol-3-phosphate dehydrogenase [NAD(+)], cytoplasmic (Gpd1, P13707)

Metabolites
CDP-DG(16:1(9Z)/18:1(9Z)); CDP-DG(18:1(11Z)/18:1(9Z)); CL(16:1(9Z)/18:1(9Z)/18:1(11Z)/18:1(9Z)); Coenzyme A; Cytidine monophosphate; Cytidine triphosphate; Dihydroxyacetone phosphate; Glycerol 3-phosphate; Hydrogen Ion; LPA(16:1(9Z)/0:0); NAD; NADH; Oleoyl-CoA; PA(16:1(9Z)/18:1(9Z)); PG(16:1(9Z)/18:1(9Z)); PGP(16:1(9Z)/18:1(9Z)); Palmitoleyl-CoA; Phosphate; Pyrophosphate; Water

References
PMID 22409430